1386087.3 (emmamglass/Bacterial_Pathogens_GENRE_Database): Fructose and mannose metabolism
Organism: Neisseria meningitidis LNP21362
7 reactions and 8 genes.
The model file names no subsystems; reactions are grouped by the subsystem or pathway that their identifiers have in BiGG, VMH, KEGG or MetaCyc, so a group may be only a fragment of its pathway.
Gene identifiers with a prefix, such as nde:NIDE3388, appear to be sequence matches in KEGG and can belong to other species.

1. Mannose-1-Phosphate Guanylyltransferase (rxn33633_c), EC 2.7.7.13
   D-Mannose1-phosphate + GTP -> GDP-mannose + PPi  (cytosol)
   Genes: nde:NIDE3388 or ful:C4N20_04100

2. Protein-N(pai)-phosphohistidine:sugar N(pai)-phosphotransferase (rxn06348_c), EC 2.7.1.69
   D-Fructose + Protein N-pros-phosphohistidine <-> D-fructose-1-phosphate + Protein histidine  (cytosol)
   Genes: pra:PALO_11160

3. D-Fructose 1-phosphate D-glyceraldehyde-3-phosphate-lyase (rxn38459_c), EC 4.1.2.13
   D-fructose-1-phosphate <-> D-Glyceraldehyde + Glycerone-phosphate  (cytosol)
   Genes: nme:NMB1869

4. Protein-N(pai)-phosphohistidine:sugar N(pai)-phosphotransferase (rxn15351_c), EC 2.7.1.69
   beta-D-Mannose + Protein N-pros-phosphohistidine <-> D-mannose-6-phosphate + Protein histidine  (cytosol)
   Genes: nmh:NMBH4476_1991

5. D-Mannose 6-phosphate 1,6-phosphomutase (rxn32754_c), EC 5.4.2.8
   D-Mannose1-phosphate <-> D-mannose-6-phosphate  (cytosol)
   Genes: nmh:NMBH4476_1394

6. Protein-N(pai)-phosphohistidine:sugar N(pai)-phosphotransferase (rxn06224_c), EC 2.7.1.69
   D-Mannitol + Protein N-pros-phosphohistidine <-> 1-O-phosphonato-D-mannitol + Protein histidine  (cytosol)
   Genes: dat:HRM2_08670

7. Poly(beta-D-1,4-mannuronide) lyase (rxn11993_c), EC 4.2.2.11, 4.2.2.3
   Alginate <-> Oligouronide with 4-deoxy-alpha-L-erythro-hex-4-enopyranuronosyl group  (cytosol)
   Genes: cly:Celly_0294